model_Tgondii_diamond (BioSystemsUM/merlinv4_paper): Glyoxylate and dicarboxylate metabolism
Organism: Toxoplasma gondii ME49
14 reactions and 20 genes.

- Acetate + ATP + CoA <-> Diphosphate + AMP + Acetyl-CoA in the inside. ATP + Acetate + CoA <=> AMP + Diphosphate + Acetyl-CoA (EC 6.2.1.1), encoded by TGME49_232580 or TGME49_266640.
- 2 Acetyl-CoA <-> Acetoacetyl-CoA + CoA in the inside. 2 Acetyl-CoA <=> CoA + Acetoacetyl-CoA (EC 2.3.1.9, 2.3.1.16), encoded by TGME49_273740 or TGME49_301120.
- NAD+ + (S)-Malate <-> H+ + NADH + Oxaloacetate in the inside. (S)-Malate + NAD+ <=> Oxaloacetate + NADH + H+ (EC 1.1.1.37, 1.1.1.299), encoded by LDH2 or MDH or LDH1.
- D-Glycerate + ATP <-> ADP + 3-Phospho-D-glycerate in the inside. ATP + D-Glycerate <=> ADP + 3-Phospho-D-glycerate (EC 2.7.1.31), encoded by TGME49_244150.
- Isocitrate <-> H2O + cis-Aconitate in the inside. Isocitrate <=> cis-Aconitate + H2O (EC 4.2.1.3), encoded by TGME49_226730.
- Citrate <-> H2O + cis-Aconitate in the inside. Citrate <=> cis-Aconitate + H2O (EC 4.2.1.3), encoded by TGME49_226730.
- 2 Hydrogen peroxide <-> 2 H2O + Oxygen in the inside. 2 Hydrogen peroxide <=> Oxygen + 2 H2O (EC 1.11.1.21, 1.11.1.6), encoded by TGME49_232250.
- D-Glycerate + NAD+ <-> H+ + NADH + Hydroxypyruvate in the inside. D-Glycerate + NAD+ <=> Hydroxypyruvate + NADH + H+ (EC 1.1.1.81, 1.1.1.29, 1.1.1.26), encoded by TGME49_214760.
- Glycine + 2-Oxoglutarate <-> L-Glutamate + Glyoxylate in the inside. Glycine + 2-Oxoglutarate <=> Glyoxylate + L-Glutamate (EC 2.6.1.44, 2.6.1.4), encoded by TGME49_264030.
- L-Glutamate + Ammonia + ATP <-> ADP + Orthophosphate + L-Glutamine in the inside. ATP + L-Glutamate + Ammonia <=> ADP + Orthophosphate + L-Glutamine (EC 6.3.1.2), encoded by TGME49_273490.
- Glycolate + NAD+ <-> H+ + Glyoxylate + NADH in the inside. Glycolate + NAD+ <=> Glyoxylate + NADH + H+ (EC 1.1.1.29, 1.1.1.26), encoded by TGME49_214760.
- H2O + 2-Phosphoglycolate <-> Glycolate + Orthophosphate in the inside. 2-Phosphoglycolate + H2O <=> Glycolate + Orthophosphate (EC 3.1.3.18), encoded by TGME49_289980 or TGME49_209870.
- Glycine + NAD+ + Tetrahydrofolate <-> H+ + Ammonia + NADH + CO2 + 5,10-Methylenetetrahydrofolate in the inside. Glycine + Tetrahydrofolate + NAD+ <=> 5,10-Methylenetetrahydrofolate + Ammonia + CO2 + NADH + H+ (EC 1.4.4.2, 2.1.2.10, 1.8.1.4), encoded by PDHE3II or TGME49_237470 or TGME49_283820 or PDHE3I.
- Glycine + H2O + 5,10-Methylenetetrahydrofolate <-> L-Serine + Tetrahydrofolate in the inside. 5,10-Methylenetetrahydrofolate + Glycine + H2O <=> Tetrahydrofolate + L-Serine (EC 2.1.2.1), encoded by TGME49_234190.